Phosphatidylcholine Biosynthesis PC(22:5(7Z,10Z,13Z,16Z,19Z)/18:4(6Z,9Z,12Z,15Z)) (SMP0014951, PW015822)

Organism: Homo sapiens
Category: Metabolite Pathway / Metabolic

Description:
Phosphatidylcholines (PC) are a class of phospholipids that incorporate a phosphocholine headgroup into a diacylglycerol backbone. They are the most abundant phospholipid in eukaryotic cell membranes and has both structural and signalling roles. In eukaryotes, there exist two phosphatidylcholine biosynthesis pathways: the Kennedy pathway and the methylation pathway. The Kennedy pathway begins with the direct phosphorylation of free choline into phosphocholine followed by conversion into CDP-choline and subsequently phosphatidylcholine. It is the major synthesis route in animals. The methylation pathway involves the 3 successive methylations of phosphatidylethanolamine to form phosphatidylcholine. The first reaction of the Kennedy pathway involves the cytosol-localized enzyme choline/ethanolamine kinase catalyzing the conversion of choline into phosphocholine. Second, choline-phosphate cytidylyltransferase, localized to the endoplasmic reticulum membrane, catalyzes the conversion of phosphocholine to CDP-choline. Last, choline/ethanolaminephosphotransferase catalyzes phosphatidylcholine biosynthesis from CDP-choline. It requires either magnesium or manganese ions as cofactors. A parallel Kennedy pathway forms phosphatidylethanolamine from ethanolamine - the only difference being a different enzyme, ethanolamine-phosphate cytidylyltransferase, catalyzing the second step. Phosphatidylethanolamine is also synthesized from phosphatidylserine in the mitochondrial membrane by phosphatidylserine decarboxylase. Phosphatidylethanolamine funnels into the methylation pathway in which phosphatidylethanolamine N-methyltransferase (PEMT) then catalyzes three sequential N-methylation steps to convert phosphatidylethanolamine to phosphatidylcholine. PEMT uses S-adenosyl-L-methionine as a methyl donor.

Reactions:
1. Ethanolamine + Adenosine triphosphate => Adenosine diphosphate + Hydrogen Ion + O-Phosphoethanolamine; enzyme: Choline kinase alpha (CHKA); EC 2.7.1.82
2. Cytidine triphosphate + O-Phosphoethanolamine => CDP-Ethanolamine + Pyrophosphate; enzyme: Ethanolamine-phosphate cytidylyltransferase (PCYT2); EC 2.7.7.14
3. DG(22:5(7Z,10Z,13Z,16Z,19Z)/18:4(6Z,9Z,12Z,15Z)/0:0) + CDP-Ethanolamine => Cytidine monophosphate + PE(22:5(7Z,10Z,13Z,16Z,19Z)/18:4(6Z,9Z,12Z,15Z)); enzyme: Choline/ethanolaminephosphotransferase 1 (CEPT1)
4. PE(22:5(7Z,10Z,13Z,16Z,19Z)/18:4(6Z,9Z,12Z,15Z)) + S-Adenosylmethionine => PE-NMe(22:5(7Z,10Z,13Z,16Z,19Z)/18:4(6Z,9Z,12Z,15Z)) + S-Adenosylhomocysteine; enzyme: Phosphatidylethanolamine N-methyltransferase (PEMT)
5. PE-NMe(22:5(7Z,10Z,13Z,16Z,19Z)/18:4(6Z,9Z,12Z,15Z)) + S-Adenosylmethionine => S-Adenosylhomocysteine + PE-NMe2(22:5(7Z,10Z,13Z,16Z,19Z)/18:4(6Z,9Z,12Z,15Z)); enzyme: Phosphatidylethanolamine N-methyltransferase (PEMT); EC 2.1.1.71
6. PE-NMe2(22:5(7Z,10Z,13Z,16Z,19Z)/18:4(6Z,9Z,12Z,15Z)) + S-Adenosylmethionine => S-Adenosylhomocysteine + PC(22:5(7Z,10Z,13Z,16Z,19Z)/18:4(6Z,9Z,12Z,15Z)); enzyme: Phosphatidylethanolamine N-methyltransferase (PEMT); EC 2.1.1.71
7. Choline + Adenosine triphosphate => Adenosine diphosphate + Phosphorylcholine; enzyme: Choline kinase alpha (CHKA)
8. Cytidine triphosphate + Phosphorylcholine => CDP-Choline + Pyrophosphate; enzyme: Choline-phosphate cytidylyltransferase A (PCYT1A); EC 2.7.7.15
9. DG(22:5(7Z,10Z,13Z,16Z,19Z)/18:4(6Z,9Z,12Z,15Z)/0:0) + CDP-Choline => Cytidine monophosphate + Hydrogen Ion + PC(22:5(7Z,10Z,13Z,16Z,19Z)/18:4(6Z,9Z,12Z,15Z)); enzyme: Choline/ethanolaminephosphotransferase 1 (CEPT1)
10. PS(22:5(7Z,10Z,13Z,16Z,19Z)/18:4(6Z,9Z,12Z,15Z)) => Carbon dioxide + PE(22:5(7Z,10Z,13Z,16Z,19Z)/18:4(6Z,9Z,12Z,15Z)); enzyme: Phosphatidylserine decarboxylase proenzyme (PISD)

Proteins:
Phosphatidylethanolamine N-methyltransferase (PEMT, Q9UBM1); Phosphatidylserine decarboxylase proenzyme (PISD, Q9UG56); Ethanolamine-phosphate cytidylyltransferase (PCYT2, Q99447); Choline/ethanolaminephosphotransferase 1 (CEPT1, Q9Y6K0); Choline kinase alpha (CHKA, P35790); Choline-phosphate cytidylyltransferase A (PCYT1A, P49585)

Metabolites:
Adenosine diphosphate; Adenosine triphosphate; CDP-Choline; CDP-Ethanolamine; Carbon dioxide; Choline; Cytidine monophosphate; Cytidine triphosphate; DG(22:5(7Z,10Z,13Z,16Z,19Z)/18:4(6Z,9Z,12Z,15Z)/0:0); Ethanolamine; Hydrogen Ion; O-Phosphoethanolamine; PC(22:5(7Z,10Z,13Z,16Z,19Z)/18:4(6Z,9Z,12Z,15Z)); PE(22:5(7Z,10Z,13Z,16Z,19Z)/18:4(6Z,9Z,12Z,15Z)); PE-NMe(22:5(7Z,10Z,13Z,16Z,19Z)/18:4(6Z,9Z,12Z,15Z)); PE-NMe2(22:5(7Z,10Z,13Z,16Z,19Z)/18:4(6Z,9Z,12Z,15Z)); PS(22:5(7Z,10Z,13Z,16Z,19Z)/18:4(6Z,9Z,12Z,15Z)); Phosphorylcholine; Pyrophosphate; S-Adenosylhomocysteine; S-Adenosylmethionine

References:
PMID 19915674, PMID 22791820, PMID 10893425, PMID 24387990, PMID 24387991, PMID 7918629, PMID 9083101, PMID 14702039